Pathway: RNA polymerase - Actinoplanes sp. N902-109
KEGG pathway actn03020
Organism: Actinoplanes sp. N902-109 (Prokaryotes > Bacteria > Actinomycetota > Actinoplanes)
The steps and any description are KEGG's general ones. This genome's genes are matched to them by orthology.
Class: Genetic Information Processing > Transcription

Genes
rpoB (L083_0915): DNA-directed RNA polymerase, beta subunit [K03043; EC 2.7.7.6]
rpoC (L083_0916): DNA-directed RNA polymerase subunit beta' [K03046; EC 2.7.7.6]
rpoA (L083_0954): DNA-directed RNA polymerase, alpha subunit [K03040; EC 2.7.7.6]
L083_5922: DNA-directed RNA polymerase, omega subunit [K03060; EC 2.7.7.6]
